One subsystem of AGORA2 Acinetobacter baumannii AB900, a genome-scale metabolic model of Acinetobacter baumannii AB900, version 2.01: 4 reactions and 5 genes.

reaction | equation | compartment | EC | gene rule | PMID
2,5-dioxopentanoate:NADP+ 5-oxidoreductase | 2,5-Dioxopentanoate + H2O + NADP+ ⇌ 2-Oxoglutarate + 2 H+ + NADPH | cytosol | 1.2.1.3, 1.2.1.26 | ABBFB_RS18520 or ABBFB_RS13890 | -
arabinose-5-phosphate isomerase | D-ribulose 5-phosphate(2-) ⇌ D-Arabinose 5-phosphate | cytosol | 5.3.1.13 | ABBFB_RS15225 | -
L-ribulose-5-phosphate 3-epimerase | L-Ribulose 5-phosphate ⇌ L-Xylulose 5-phosphate | cytosol | 5.1.3.22, 5.-.-.- | 557601.3.686_38.peg | -
D-Xylonate hydro-lyase | D-Xylonate → 2-Dehydro-3-deoxy-D-xylonate + H2O | cytosol | 4.2.1.82 | ABBFB_RS09255 | -

Subsystem: Pentose and glucuronate interconversions